Amino sugar and nucleotide sugar metabolism in an organism or community that the file does not name
Subsystem of 2015_04_14_model (marichards/methanococcus), a genome-scale metabolic model of an organism or community that the file does not name. It holds 8 reactions and 5 genes.
The model file names no subsystems; reactions are grouped by the subsystem or pathway that their identifiers have in BiGG, VMH, KEGG or MetaCyc, so a group may be only a fragment of its pathway.

reaction | equation | compartment | EC | gene rule | PMID
Acetyl-CoA:D-glucosamine-1-phosphate N-acetyltransferase | D-Glucosamine1-phosphate + Acetyl-CoA => H + N-Acetyl-D-glucosamine1-phosphate + CoA | cytosol | 2.3.1.157, 2.3.1.4 | mmp1076 and mmp1076 | -
UTP:N-acetyl-alpha-D-glucosamine-1-phosphate uridylyltransferase | N-Acetyl-D-glucosamine1-phosphate + UTP <=> PPi + UDP-N-acetylglucosamine | cytosol | 2.7.7.23 | mmp1076 and mmp1076 | -
UDP-N-acetyl-D-glucosamine 4-epimerase | UDP-N-acetylglucosamine <=> UDP-N-acetyl-D-galactosamine | cytosol | 5.1.3.7 | mmp1090 | -
UDP-N-acetyl-D-glucosamine 2-epimerase | H2O + UDP-N-acetylglucosamine => UDP + N-Acetyl-D-mannosamine | cytosol | 5.1.3.14 | mmp0705 or mmp0357 | -
UDP-N-acetyl-D-glucosamine 2-epimerase | UDP-N-acetylglucosamine <=> UDP-N-acetyl-D-mannosamine | cytosol | 5.1.3.14 | mmp0705 or mmp0357 | -
Phosphoenolpyruvate:UDP-N-acetyl-D-glucosamine | Phosphoenolpyruvate + UDP-N-acetylglucosamine => H + Phosphate + UDP-N-acetylglucosamine_enolpyruvate | cytosol | 2.5.1.7 | - | -
UDP-N-acetylmuramate:NADP+ oxidoreductase | H + NADPH + UDP-N-acetylglucosamine_enolpyruvate => NADP + UDP-MurNAc | cytosol | 1.1.1.158 | - | -
D-Glucosamine 1-phosphate 1,6-phosphomutase | D-Glucosamine1-phosphate <=> D-Glucosamine_phosphate | cytosol | 5.4.2.10, 5.4.2.2 | mmp1077 | -

Genes: mmp1076, mmp1090, mmp1077, mmp0705, mmp0357